One subsystem of AGORA2 Lysinibacillus fusiformis ZB2, a genome-scale metabolic model of Lysinibacillus fusiformis ZB2, version 2.01: 3 reactions and 5 genes.
Reactions are grouped by the subsystem they have in other AGORA2 strains.

- 6,7-dihydrobiopterin + proton + Nicotinamide adenine dinucleotide - reduced → Nicotinamide adenine dinucleotide + 5,6,7,8-tetrahydrobiopterin in the cytoplasm. 6, 7-Dihydropteridine Reductase (EC 1.5.1.34), encoded by g.25748.CDS.1813 or g.25748.CDS.4395 or g.25748.CDS.558 or g.25748.CDS.2989.
- GTP + Water → 7,8-dihydroneopterin 3-triphosphate(4-) + Formate + proton in the cytoplasm. GTP Cyclohydrolase I (EC 3.5.4.16), encoded by 1231627.3.1213_1.peg.
- 6,7-dihydrobiopterin + proton + Nicotinamide adenine dinucleotide phosphate - reduced → Nicotinamide adenine dinucleotide phosphate + 5,6,7,8-tetrahydrobiopterin in the cytoplasm. NADPH:6, 7-Dihydropteridine Oxidoreductase Ec:1.5.1.34, encoded by g.25748.CDS.558 or g.25748.CDS.4395 or g.25748.CDS.1813 or g.25748.CDS.2989.

Genes: g.25748.CDS.1813, g.25748.CDS.4395, g.25748.CDS.558, g.25748.CDS.2989, 1231627.3.1213_1.peg

Subsystem: Tetrahydrobiopterin metabolism